iAB_RBC_283 (z-haiman/iRBC_GEM): Carnitine shuttle
Organism: an organism or community that the file does not name
5 reactions and 2 genes.
The model file names no subsystems; reactions are grouped by the subsystem or pathway that their identifiers have in BiGG, VMH, KEGG or MetaCyc, so a group may be only a fragment of its pathway.

1. Carnitine octadecenoyl transferase (C181CPT1)
   L-Carnitine + Octadecenoyl-CoA (n-C18:1CoA) → Coenzyme A + Octadecenoyl carnitine  (cytosol)
   Genes: CPT1A
   MetaNetX MNXR96396

2. Carnitine octadecenoyl transferase (C181CPT2rbc)
   Coenzyme A + Octadecenoyl carnitine → L-Carnitine + Octadecenoyl-CoA (n-C18:1CoA)  (cytosol)
   Genes: CPT2
   MetaNetX MNXR96396

3. Carnitine O-palmitoyltransferase (C160CPT1), EC 2.3.1.21
   L-Carnitine + Palmitoyl-CoA (n-C16:0CoA) → Coenzyme A + L-Palmitoylcarnitine  (cytosol)
   Genes: CPT1A
   MetaNetX MNXR96384

4. C160 reverse (C160CPT2rbc), EC 2.3.1.21
   Coenzyme A + L-Palmitoylcarnitine → L-Carnitine + Palmitoyl-CoA (n-C16:0CoA)  (cytosol)
   Genes: CPT2
   MetaNetX MNXR96384

5. Carnitine O-palmitoyltransferase (LNLCCPT1)
   L-Carnitine + Linoleic coenzyme A → Coenzyme A + Linoleyl carnitine  (cytosol)
   Genes: CPT1A
   MetaNetX MNXR101105

Genes: CPT1A, CPT2